Pathway: Biosynthesis of nucleotide sugars - Streptococcus sanguinis
KEGG pathway ssa01250
Organism: Streptococcus sanguinis (Prokaryotes > Bacteria > Bacilli > Streptococcus)
Derived from the reference map by orthology, which does not show that the pathway is active here.
Class: Pathway map

UDP-MurNAc biosynthesis, Fru-6P => UDP-MurNAc (module M00995, complete in this genome)
1) D-Fructose 6-phosphate => D-Glucosamine 6-phosphate. L-Glutamine + D-Fructose 6-phosphate <=> L-Glutamate + D-Glucosamine 6-phosphate (R00768, EC 2.6.1.16). Catalysed by glutamine---fructose-6-phosphate transaminase (isomerizing): glmS (SSA_2107).
2) D-Glucosamine 6-phosphate => alpha-D-Glucosamine 1-phosphate. alpha-D-Glucosamine 1-phosphate <=> D-Glucosamine 6-phosphate (R02060, EC 5.4.2.10). Catalysed by phosphoglucosamine mutase: glmM (SSA_0804).
3) alpha-D-Glucosamine 1-phosphate => N-Acetyl-alpha-D-glucosamine 1-phosphate. Acetyl-CoA + alpha-D-Glucosamine 1-phosphate <=> CoA + N-Acetyl-alpha-D-glucosamine 1-phosphate (R05332, EC 2.3.1.157). Catalysed by bifunctional UDP-N-acetylglucosamine pyrophosphorylase / glucosamine-1-phosphate N-acetyltransferase: glmU (SSA_1642).
4) N-Acetyl-alpha-D-glucosamine 1-phosphate => UDP-N-acetyl-alpha-D-glucosamine. UTP + N-Acetyl-alpha-D-glucosamine 1-phosphate <=> Diphosphate + UDP-N-acetyl-alpha-D-glucosamine (R00416, EC 2.7.7.23). Catalysed by bifunctional UDP-N-acetylglucosamine pyrophosphorylase / glucosamine-1-phosphate N-acetyltransferase: glmU.
5) UDP-N-acetyl-alpha-D-glucosamine => UDP-N-acetyl-3-(1-carboxyvinyl)-D-glucosamine. Phosphoenolpyruvate + UDP-N-acetyl-alpha-D-glucosamine <=> UDP-N-acetyl-3-(1-carboxyvinyl)-D-glucosamine + Orthophosphate (R00660, EC 2.5.1.7). Catalysed by UDP-N-acetylglucosamine 1-carboxyvinyltransferase: murA (SSA_0791), murZ (SSA_1494).
6) UDP-N-acetyl-3-(1-carboxyvinyl)-D-glucosamine => UDP-N-acetylmuramate. UDP-N-acetylmuramate + NAD+ <=> UDP-N-acetyl-3-(1-carboxyvinyl)-D-glucosamine + NADH + H+ (R03191, EC 1.3.1.98). Catalysed by UDP-N-acetylmuramate dehydrogenase: murB (SSA_1047). Alternatively: UDP-N-acetylmuramate + NADP+ <=> UDP-N-acetyl-3-(1-carboxyvinyl)-D-glucosamine + NADPH + H+ (R03192, EC 1.3.1.98). Catalysed by UDP-N-acetylmuramate dehydrogenase: murB.

dTDP-L-Rha biosynthesis, Glc-1P => dTDP-L-Rha (module M00793, complete in this genome)
1) D-Glucose 1-phosphate => dTDP-glucose. dTTP + D-Glucose 1-phosphate <=> Diphosphate + dTDP-glucose (R02328, EC 2.7.7.24). Catalysed by glucose-1-phosphate thymidylyltransferase: rmlA (SSA_1411).
2) dTDP-glucose => dTDP-4-oxo-6-deoxy-D-glucose. dTDP-glucose <=> dTDP-4-oxo-6-deoxy-D-glucose + H2O (R06513, EC 4.2.1.46). Catalysed by dTDP-glucose 4,6-dehydratase: rmlB (SSA_1409).
3) dTDP-4-oxo-6-deoxy-D-glucose <=> dTDP-4-dehydro-beta-L-rhamnose (R06514, EC 5.1.3.13). Catalysed by dTDP-4-dehydrorhamnose 3,5-epimerase: rmlC (SSA_1410).
4) dTDP-4-dehydro-beta-L-rhamnose => dTDP-L-rhamnose. dTDP-L-rhamnose + NADP+ <=> dTDP-4-dehydro-beta-L-rhamnose + NADPH + H+ (R02777, EC 1.1.1.133). Catalysed by dTDP-4-dehydrorhamnose reductase: rmlD (SSA_0858).

UDP-Glc biosynthesis, Glc => UDP-Glc (module M00549, complete in this genome)
1) alpha-D-Glucose => alpha-D-Glucose 6-phosphate. ATP + alpha-D-Glucose <=> ADP + alpha-D-Glucose 6-phosphate (R01786, EC 2.7.1.2). Catalysed by glucokinase: glcK (SSA_1090).
2) alpha-D-Glucose 6-phosphate => D-Glucose 1-phosphate. D-Glucose 1-phosphate <=> alpha-D-Glucose 6-phosphate (R00959, EC 5.4.2.2). Catalysed by phosphoglucomutase: pgm (SSA_1204).
3) D-Glucose 1-phosphate => UDP-glucose. UTP + D-Glucose 1-phosphate <=> Diphosphate + UDP-glucose (R00289, EC 2.7.7.9). Catalysed by UTP--glucose-1-phosphate uridylyltransferase: galU (SSA_2169).

UDP-Gal biosynthesis, Gal => UDP-Gal (module M00554, complete in this genome)
1) alpha-D-Galactose => alpha-D-Galactose 1-phosphate. ATP + alpha-D-Galactose <=> ADP + alpha-D-Galactose 1-phosphate (R01092, EC 2.7.1.6). Catalysed by galactokinase: galK (SSA_1008).
2) alpha-D-Galactose 1-phosphate => UDP-alpha-D-galactose. UDP-glucose + alpha-D-Galactose 1-phosphate <=> D-Glucose 1-phosphate + UDP-alpha-D-galactose (R00955, EC 2.7.7.12). Catalysed by UDPglucose--hexose-1-phosphate uridylyltransferase: galT (SSA_1009).

Further reactions
UDP-N-acetyl-alpha-D-glucosamine => UDP-2-acetamido-4-dehydro-2,6-dideoxyglucose. UDP-N-acetyl-alpha-D-glucosamine <=> UDP-2-acetamido-4-dehydro-2,6-dideoxyglucose + H2O (R10266, EC 4.2.1.135). Catalysed by UDP-N-acetylglucosamine 4,6-dehydratase: capD (SSA_2221).
D-Fructose 6-phosphate <=> D-Mannose 6-phosphate. D-Mannose 6-phosphate <=> D-Fructose 6-phosphate (R00772, EC 5.3.1.8). Catalysed by mannose-6-phosphate isomerase: pmi (SSA_0781).
UDP-glucuronate => UDP-D-xylose. UDP-glucuronate <=> UDP-D-xylose + CO2 (R01384, EC 4.1.1.35). Catalysed by UDP-glucuronate decarboxylase: SSA_2213.
UDP-N-acetyl-alpha-D-glucosamine <=> UDP-N-acetyl-D-mannosamine (R00420, EC 5.1.3.14). Catalysed by UDP-N-acetylglucosamine 2-epimerase (non-hydrolysing): epsC (SSA_0178).
UDP-glucose <=> UDP-alpha-D-galactose (R00291, EC 5.1.3.2). Catalysed by UDP-glucose 4-epimerase: galE (SSA_1010).
D-Glucose 1-phosphate => ADP-glucose. ATP + D-Glucose 1-phosphate <=> Diphosphate + ADP-glucose (R00948, EC 2.7.7.27). Catalysed by glucose-1-phosphate adenylyltransferase: glgC (SSA_0776), glgD (SSA_0777).
alpha-D-Glucose 6-phosphate <=> D-Fructose 6-phosphate (R13199, EC 5.3.1.9). Catalysed by glucose-6-phosphate isomerase: pgi (SSA_2183).
D-Fructose => D-Fructose 6-phosphate. ATP + D-Fructose <=> ADP + D-Fructose 6-phosphate (R00760, EC 2.7.1.4). Catalysed by fructokinase: scrK (SSA_0457).

Modules complete in this genome
UDP-Glc biosynthesis, Glc => UDP-Glc (M00549)
UDP-Gal biosynthesis, Gal => UDP-Gal (M00554)
dTDP-L-Rha biosynthesis, Glc-1P => dTDP-L-Rha (M00793)
UDP-GlcNAc biosynthesis, prokaryotes, Fru-6P => UDP-GlcNAc (M00909)
UDP-MurNAc biosynthesis, Fru-6P => UDP-MurNAc (M00995)
